A KEGG organism pathway
Organism: Stenotrophomonas pavanii (Prokaryotes > Bacteria > other Gammaproteobacteria > Stenotrophomonas)
Projected from a reference pathway through KEGG orthologs, so not all of it need apply to this organism.
Only part of this genome's gene assignments is listed here. (part 3 of 5)

Reaction sequence 37 (genes listed for only part of it)
(4) 3-Hydroxyglutaryl-[acp] methyl ester <=> Enoylglutaryl-[acp] methyl ester. 3-Hydroxyglutaryl-[acp] methyl ester <=> Enoylglutaryl-[acp] methyl ester + H2O (R10117, EC 4.2.1.59). Catalysed by 3-hydroxyacyl-[acyl-carrier-protein] dehydratase: fabZ.
(5) Enoylglutaryl-[acp] methyl ester <=> Glutaryl-[acp] methyl ester. Reaction R10118.
(6) Glutaryl-[acp] methyl ester <=> 3-Ketopimeloyl-[acp] methyl ester. Glutaryl-[acp] methyl ester + Malonyl-[acyl-carrier protein] <=> 3-Ketopimeloyl-[acp] methyl ester + CO2 + Acyl-carrier protein (R10119, EC 2.3.1.179, 2.3.1.41). Catalysed by 3-oxoacyl-[acyl-carrier-protein] synthase I: STNY_R40980; 3-oxoacyl-[acyl-carrier-protein] synthase II: STNY_R40950.
(7) 3-Ketopimeloyl-[acp] methyl ester <=> 3-Hydroxypimeloyl-[acp] methyl ester. 3-Ketopimeloyl-[acp] methyl ester + NADPH + H+ <=> 3-Hydroxypimeloyl-[acp] methyl ester + NADP+ (R10120, EC 1.1.1.100). Catalysed by 3-oxoacyl-[acyl-carrier protein] reductase: fabG.
(8) 3-Hydroxypimeloyl-[acp] methyl ester <=> Enoylpimeloyl-[acp] methyl ester. 3-Hydroxypimeloyl-[acp] methyl ester <=> Enoylpimeloyl-[acp] methyl ester + H2O (R10121, EC 4.2.1.59). Catalysed by 3-hydroxyacyl-[acyl-carrier-protein] dehydratase: fabZ.
(9) Enoylpimeloyl-[acp] methyl ester <=> Pimeloyl-[acyl-carrier protein] methyl ester. Reaction R10122.
(10) Pimeloyl-[acyl-carrier protein] methyl ester <=> Pimeloyl-[acyl-carrier protein]. Pimeloyl-[acyl-carrier protein] methyl ester + H2O <=> Pimeloyl-[acyl-carrier protein] + Methanol (R09725, EC 3.1.1.85). Catalysed by pimeloyl-[acyl-carrier protein] methyl ester esterase: bioH (STNY_R40130).

Reaction sequence 38 (genes listed for only part of it)
(1) UDP-N-acetyl-alpha-D-glucosamine <=> UDP-3-O-(3-hydroxytetradecanoyl)-N-acetylglucosamine. (3R)-3-Hydroxytetradecanoyl-[acyl-carrier protein] + UDP-N-acetyl-alpha-D-glucosamine <=> Acyl-carrier protein + UDP-3-O-(3-hydroxytetradecanoyl)-N-acetylglucosamine (R04567, EC 2.3.1.129). Catalysed by UDP-N-acetylglucosamine acyltransferase: lpxA (STNY_R13740).
(2) UDP-3-O-(3-hydroxytetradecanoyl)-N-acetylglucosamine <=> UDP-3-O-(3-hydroxytetradecanoyl)-D-glucosamine. Reaction R04587.
(3) UDP-3-O-(3-hydroxytetradecanoyl)-D-glucosamine <=> UDP-2,3-bis(3-hydroxytetradecanoyl)glucosamine. UDP-3-O-(3-hydroxytetradecanoyl)-D-glucosamine + (3R)-3-Hydroxytetradecanoyl-[acyl-carrier protein] <=> UDP-2,3-bis(3-hydroxytetradecanoyl)glucosamine + Acyl-carrier protein (R04550, EC 2.3.1.191). Catalysed by UDP-3-O-[3-hydroxymyristoyl] glucosamine N-acyltransferase: lpxD (STNY_R13760).
(4) UDP-2,3-bis(3-hydroxytetradecanoyl)glucosamine <=> Lipid X. UDP-2,3-bis(3-hydroxytetradecanoyl)glucosamine + H2O <=> UMP + Lipid X (R04549, EC 3.6.1.54). Catalysed by UDP-2,3-diacylglucosamine hydrolase: lpxH (STNY_R08800).
(5) UDP-2,3-bis(3-hydroxytetradecanoyl)glucosamine + Lipid X <=> Lipid A disaccharide. UDP-2,3-bis(3-hydroxytetradecanoyl)glucosamine + Lipid X <=> UDP + Lipid A disaccharide (R04606, EC 2.4.1.182). Catalysed by lipid-A-disaccharide synthase: lpxB (STNY_R13730).
(6) Lipid A disaccharide <=> 2,3,2'3'-Tetrakis(3-hydroxytetradecanoyl)-D-glucosaminyl-1,6-beta-D-glucosamine 1,4'-bisphosphate. ATP + Lipid A disaccharide <=> ADP + 2,3,2'3'-Tetrakis(3-hydroxytetradecanoyl)-D-glucosaminyl-1,6-beta-D-glucosamine 1,4'-bisphosphate (R04657, EC 2.7.1.130). Catalysed by tetraacyldisaccharide 4'-kinase: STNY_R15200.
(7) 2,3,2'3'-Tetrakis(3-hydroxytetradecanoyl)-D-glucosaminyl-1,6-beta-D-glucosamine 1,4'-bisphosphate <=> 3-Deoxy-D-manno-octulosonyl-lipid IV(A). 2,3,2'3'-Tetrakis(3-hydroxytetradecanoyl)-D-glucosaminyl-1,6-beta-D-glucosamine 1,4'-bisphosphate + CMP-3-deoxy-D-manno-octulosonate <=> 3-Deoxy-D-manno-octulosonyl-lipid IV(A) + CMP (R04658, EC 2.4.99.12). Catalysed by 3-deoxy-D-manno-octulosonic-acid transferase: waaA (STNY_R35580).
(8) 3-Deoxy-D-manno-octulosonyl-lipid IV(A) <=> KDO2-lipid IVA. 3-Deoxy-D-manno-octulosonyl-lipid IV(A) + CMP-3-deoxy-D-manno-octulosonate <=> KDO2-lipid IVA + CMP (R05074, EC 2.4.99.13). Catalysed by 3-deoxy-D-manno-octulosonic-acid transferase: waaA.
(9) KDO2-lipid IVA <=> Lauroyl-KDO2-lipid IV(A). Reaction R05146.
(10) Lauroyl-KDO2-lipid IV(A) <=> KDO2-lipid A. Reaction R05075.

Reaction sequence 39 (genes listed for only part of it)
(1) Chorismate <=> 4-Hydroxybenzoate. Reaction R01302.
(2) 4-Hydroxybenzoate + all-trans-Polyprenyl diphosphate <=> 4-Hydroxy-3-polyprenylbenzoate. all-trans-Polyprenyl diphosphate + 4-Hydroxybenzoate <=> 4-Hydroxy-3-polyprenylbenzoate + Diphosphate (R05000, EC 2.5.1.39). Catalysed by 4-hydroxybenzoate polyprenyltransferase: ubiA (STNY_R39930).
(3) 4-Hydroxy-3-polyprenylbenzoate <=> 2-Polyprenylphenol. Reaction R04985.
(4) 2-Polyprenylphenol <=> 2-Polyprenyl-6-hydroxyphenol. Reaction R08768.
(5) 2-Polyprenyl-6-hydroxyphenol <=> 2-Polyprenyl-6-methoxyphenol. 2-Polyprenyl-6-hydroxyphenol + S-Adenosyl-L-methionine <=> 2-Polyprenyl-6-methoxyphenol + S-Adenosyl-L-homocysteine (R08769, EC 2.1.1.222). Catalysed by 2-polyprenyl-6-hydroxyphenyl methylase / 3-demethylubiquinone-9 3-methyltransferase: ubiG (STNY_R29280).
(6) 2-Polyprenyl-6-methoxyphenol <=> 2-Methoxy-6-all-trans-polyprenyl-1,4-benzoquinol. 2-Polyprenyl-6-methoxyphenol + Oxygen <=> 2-Methoxy-6-all-trans-polyprenyl-1,4-benzoquinol + H2O (R12658, EC 1.14.13.-). Catalysed by 2-octaprenyl-6-methoxyphenol hydroxylase: ubiH (STNY_R07400).
(7) 2-Methoxy-6-all-trans-polyprenyl-1,4-benzoquinol <=> 5-Methoxy-2-methyl-3-(all-trans-polyprenyl)benzene-1,4-diol. S-Adenosyl-L-methionine + 2-Methoxy-6-all-trans-polyprenyl-1,4-benzoquinol <=> S-Adenosyl-L-homocysteine + 5-Methoxy-2-methyl-3-(all-trans-polyprenyl)benzene-1,4-diol (R09737, EC 2.1.1.201). Catalysed by demethylmenaquinone methyltransferase / 2-methoxy-6-polyprenyl-1,4-benzoquinol methylase: ubiE (STNY_R36750).
(8) 5-Methoxy-2-methyl-3-(all-trans-polyprenyl)benzene-1,4-diol <=> 3-Demethylubiquinol. 5-Methoxy-2-methyl-3-(all-trans-polyprenyl)benzene-1,4-diol + Reduced acceptor + Oxygen <=> 3-Demethylubiquinol + Acceptor + H2O (R12067, EC 1.14.99.60). Catalysed by 3-demethoxyubiquinol 3-hydroxylase: coq7 (STNY_R39000).
(9) 3-Demethylubiquinol <=> Ubiquinol. S-Adenosyl-L-methionine + 3-Demethylubiquinol <=> S-Adenosyl-L-homocysteine + Ubiquinol (R12657, EC 2.1.1.64). Catalysed by 2-polyprenyl-6-hydroxyphenyl methylase / 3-demethylubiquinone-9 3-methyltransferase: ubiG.

Reaction sequence 40 (genes listed for only part of it)
(1) D-Glyceraldehyde 3-phosphate + Pyruvate <=> 1-Deoxy-D-xylulose 5-phosphate. Pyruvate + D-Glyceraldehyde 3-phosphate <=> 1-Deoxy-D-xylulose 5-phosphate + CO2 (R05636, EC 2.2.1.7). Catalysed by 1-deoxy-D-xylulose-5-phosphate synthase: dxs (STNY_R29640).
(2) 1-Deoxy-D-xylulose 5-phosphate <=> 2-C-Methyl-D-erythritol 4-phosphate. Reaction R05688.
(3) 2-C-Methyl-D-erythritol 4-phosphate <=> 4-(Cytidine 5'-diphospho)-2-C-methyl-D-erythritol. Reaction R05633.
(4) 4-(Cytidine 5'-diphospho)-2-C-methyl-D-erythritol <=> 2-Phospho-4-(cytidine 5'-diphospho)-2-C-methyl-D-erythritol. 4-(Cytidine 5'-diphospho)-2-C-methyl-D-erythritol + ATP <=> 2-Phospho-4-(cytidine 5'-diphospho)-2-C-methyl-D-erythritol + ADP (R05634, EC 2.7.1.148). Catalysed by 4-diphosphocytidyl-2-C-methyl-D-erythritol kinase: ispE (STNY_R07880).
(5) 2-Phospho-4-(cytidine 5'-diphospho)-2-C-methyl-D-erythritol <=> 2-C-Methyl-D-erythritol 2,4-cyclodiphosphate. 2-Phospho-4-(cytidine 5'-diphospho)-2-C-methyl-D-erythritol <=> 2-C-Methyl-D-erythritol 2,4-cyclodiphosphate + CMP (R05637, EC 4.6.1.12). Catalysed by 2-C-methyl-D-erythritol 2,4-cyclodiphosphate synthase: ispF (STNY_R15770).
(6) 2-C-Methyl-D-erythritol 2,4-cyclodiphosphate <=> 1-Hydroxy-2-methyl-2-butenyl 4-diphosphate. 2-C-Methyl-D-erythritol 2,4-cyclodiphosphate + 2 Reduced ferredoxin <=> 1-Hydroxy-2-methyl-2-butenyl 4-diphosphate + H2O + 2 Oxidized ferredoxin (R08689, EC 1.17.7.1). Catalysed by (E)-4-hydroxy-3-methylbut-2-enyl-diphosphate synthase: ispG (STNY_R16440). Alternatively: 1-Hydroxy-2-methyl-2-butenyl 4-diphosphate + H2O + Oxidized flavodoxin <=> 2-C-Methyl-D-erythritol 2,4-cyclodiphosphate + Reduced flavodoxin (R10859, EC 1.17.7.3). Catalysed by (E)-4-hydroxy-3-methylbut-2-enyl-diphosphate synthase: ispG.
(7) 1-Hydroxy-2-methyl-2-butenyl 4-diphosphate <=> Isopentenyl diphosphate. 1-Hydroxy-2-methyl-2-butenyl 4-diphosphate + 2 Reduced ferredoxin + 2 H+ <=> Isopentenyl diphosphate + 2 Oxidized ferredoxin + H2O (R05884, EC 1.17.7.4). Catalysed by 4-hydroxy-3-methylbut-2-en-1-yl diphosphate reductase: ispH (STNY_R12440).
(8) Isopentenyl diphosphate <=> Dimethylallyl diphosphate. Reaction R01123.

Reaction sequence 41 (genes listed for only part of it)
(1) AMP <=> IMP. Reaction R00181.
(2) IMP <=> Inosine. IMP + H2O <=> Inosine + Orthophosphate (R01126, EC 3.1.3.5). Catalysed by 5'/3'-nucleotidase: surE (STNY_R15800).
(3) From the substrate of step 1: AMP <=> Adenosine. AMP + H2O <=> Adenosine + Orthophosphate (R00183, EC 3.1.3.5). Catalysed by 5'/3'-nucleotidase: surE.
(4) Adenosine <=> Inosine. Adenosine + H2O <=> Inosine + Ammonia (R01560, EC 3.5.4.4). Catalysed by purine-nucleoside/S-methyl-5'-thioadenosine phosphorylase / adenosine deaminase: pgeF (STNY_R33770).
(5) Inosine <=> Hypoxanthine. Inosine + Orthophosphate <=> Hypoxanthine + alpha-D-Ribose 1-phosphate (R01863, EC 2.4.2.1). Catalysed by purine-nucleoside/S-methyl-5'-thioadenosine phosphorylase / adenosine deaminase: pgeF.
(6) Hypoxanthine <=> Xanthine. Hypoxanthine + NAD+ + H2O <=> Xanthine + NADH + H+ (R01768, EC 1.17.1.4). Catalysed by xanthine dehydrogenase YagS FAD-binding subunit: STNY_R21820; xanthine dehydrogenase YagT iron-sulfur-binding subunit: paoA (STNY_R21830).
(7) Xanthine <=> Urate. Xanthine + NAD+ + H2O <=> Urate + NADH + H+ (R02103, EC 1.17.1.4). Catalysed by xanthine dehydrogenase YagS FAD-binding subunit: STNY_R21820; xanthine dehydrogenase YagT iron-sulfur-binding subunit: paoA.

Reaction sequence 42 (genes listed for only part of it)
(1) D-Glucose 1-phosphate <=> ADP-glucose. Reaction R00948.
(2) ADP-glucose <=> Amylose. ADP-glucose + Amylose <=> ADP + Amylose (R02421, EC 2.4.1.21). Catalysed by starch synthase: glgA (STNY_R24330).
(3) Amylose <=> Starch (R02110, EC 2.4.1.18). Catalysed by 1,4-alpha-glucan branching enzyme: STNY_R24320.
(4) Starch <=> Maltodextrin. Starch + n H2O <=> (n+1) Maltodextrin (R11261, EC 3.2.1.68). Catalysed by isoamylase: glgX (STNY_R24270).
(5) Maltodextrin <=> 1-alpha-D-[(1->4)-alpha-D-Glucosyl](n-1)-alpha-D-glucopyranoside (R01824, EC 5.4.99.15). Catalysed by (1->4)-alpha-D-glucan 1-alpha-D-glucosylmutase: treY (STNY_R24290).
(6) 1-alpha-D-[(1->4)-alpha-D-Glucosyl](n-1)-alpha-D-glucopyranoside <=> alpha,alpha-Trehalose. 1-alpha-D-[(1->4)-alpha-D-Glucosyl](n-1)-alpha-D-glucopyranoside + H2O <=> alpha,alpha-Trehalose + Maltodextrin (R11256, EC 3.2.1.141). Catalysed by maltooligosyltrehalose trehalohydrolase: treZ (STNY_R24310).

Reaction sequence 43 (genes listed for only part of it)
(1) L-Aspartate <=> 4-Phospho-L-aspartate. ATP + L-Aspartate <=> ADP + 4-Phospho-L-aspartate (R00480, EC 2.7.2.4). Catalysed by bifunctional aspartokinase / homoserine dehydrogenase 1: thrA (STNY_R18560).
(2) 4-Phospho-L-aspartate <=> L-Aspartate 4-semialdehyde. Reaction R02291.
(3) L-Aspartate 4-semialdehyde <=> L-Homoserine. L-Homoserine + NAD+ <=> L-Aspartate 4-semialdehyde + NADH + H+ (R01773, EC 1.1.1.3). Catalysed by homoserine dehydrogenase: STNY_R32210; bifunctional aspartokinase / homoserine dehydrogenase 1: thrA. Alternatively: L-Homoserine + NADP+ <=> L-Aspartate 4-semialdehyde + NADPH + H+ (R01775, EC 1.1.1.3). Catalysed by homoserine dehydrogenase: STNY_R32210; bifunctional aspartokinase / homoserine dehydrogenase 1: thrA.
(4) L-Homoserine <=> O-Phospho-L-homoserine. Reaction R01771.
(5) O-Phospho-L-homoserine <=> L-Threonine. O-Phospho-L-homoserine + H2O <=> L-Threonine + Orthophosphate (R01466, EC 4.2.3.1). Catalysed by threonine synthase: thrC (STNY_R18580).

Reaction sequence 44 (genes listed for only part of it)
(1) D-Erythrose 4-phosphate <=> 4-Phospho-D-erythronate. Reaction R01825.
(2) 4-Phospho-D-erythronate <=> 2-Oxo-3-hydroxy-4-phosphobutanoate. Reaction R04210.
(3) 2-Oxo-3-hydroxy-4-phosphobutanoate <=> O-Phospho-4-hydroxy-L-threonine. O-Phospho-4-hydroxy-L-threonine + 2-Oxoglutarate <=> 2-Oxo-3-hydroxy-4-phosphobutanoate + L-Glutamate (R05085, EC 2.6.1.52). Catalysed by phosphoserine aminotransferase: serC (STNY_R27290).
(4) O-Phospho-4-hydroxy-L-threonine <=> 2-Amino-3-oxo-4-phosphonooxybutyrate. O-Phospho-4-hydroxy-L-threonine + NAD+ <=> 2-Amino-3-oxo-4-phosphonooxybutyrate + NADH + H+ (R05681, EC 1.1.1.262). Catalysed by 4-hydroxythreonine-4-phosphate dehydrogenase: pdxA (STNY_R07340).
(5) 2-Amino-3-oxo-4-phosphonooxybutyrate <=> 3-Amino-2-oxopropyl phosphate. 2-Amino-3-oxo-4-phosphonooxybutyrate <=> 3-Amino-2-oxopropyl phosphate + CO2 (R07406, EC 1.1.1.262). Catalysed by 4-hydroxythreonine-4-phosphate dehydrogenase: pdxA.
(6) 3-Amino-2-oxopropyl phosphate <=> Pyridoxine phosphate. Reaction R05838.
(7) Pyridoxine phosphate <=> Pyridoxal phosphate. Pyridoxine phosphate + Oxygen <=> Hydrogen peroxide + Pyridoxal phosphate (R00278, EC 1.4.3.5). Catalysed by pyridoxamine 5'-phosphate oxidase: pdxH (STNY_R32050).

Reaction sequence 45 (genes listed for only part of it)
(1) Ammonia <=> L-Glutamine. ATP + L-Glutamate + Ammonia <=> ADP + Orthophosphate + L-Glutamine (R00253, EC 6.3.1.2). Catalysed by glutamine synthetase: glnA (STNY_R01160), STNY_R14590.
(2) L-Glutamine <=> Carbamoyl phosphate. 2 ATP + L-Glutamine + HCO3- + H2O <=> 2 ADP + Orthophosphate + L-Glutamate + Carbamoyl phosphate (R00575, EC 6.3.5.5). Catalysed by carbamoyl-phosphate synthase large subunit: carB (STNY_R19150); carbamoyl-phosphate synthase small subunit: carA (STNY_R19140).
(3) Carbamoyl phosphate <=> L-Citrulline. Reaction R01398.
(4) L-Citrulline <=> N-(L-Arginino)succinate. ATP + L-Citrulline + L-Aspartate <=> AMP + Diphosphate + N-(L-Arginino)succinate (R01954, EC 6.3.4.5). Catalysed by argininosuccinate synthase: STNY_R29160.
(5) N-(L-Arginino)succinate <=> L-Arginine. N-(L-Arginino)succinate <=> Fumarate + L-Arginine (R01086, EC 4.3.2.1). Catalysed by argininosuccinate lyase: argH (STNY_R29110).
(6) L-Arginine <=> CO2 + Ammonia. Reaction R13308.

Reaction sequence 46 (genes listed for only part of it)
(1) L-Methionine <=> S-Adenosyl-L-methionine. Reaction R00177.
(2) S-Adenosyl-L-methionine <=> S-Adenosyl-L-homocysteine. S-Adenosyl-L-methionine + DNA cytosine <=> S-Adenosyl-L-homocysteine + 5-Methylcytosine in DNA (R04858, EC 2.1.1.37). Catalysed by DNA (cytosine-5)-methyltransferase 1: STNY_R09080.
(3) S-Adenosyl-L-homocysteine <=> L-Homocysteine. S-Adenosyl-L-homocysteine + H2O <=> Adenosine + L-Homocysteine (R00192, EC 3.13.2.1). Catalysed by adenosylhomocysteinase: STNY_R06960.
(4) L-Serine + L-Homocysteine <=> L-Cystathionine. Reaction R01290 (STNY_R05550), as in step 1 of reaction sequence 31.

Reaction sequence 47 (genes listed for only part of it)
(1) L-Arginine <=> Agmatine. L-Arginine <=> Agmatine + CO2 (R00566, EC 4.1.1.19). Catalysed by arginine decarboxylase: speA (STNY_R39550).
(2) Agmatine <=> Putrescine. Reaction R01157.
(3) New starting compound: S-Adenosyl-L-methionine <=> S-Adenosylmethioninamine. S-Adenosyl-L-methionine + H+ <=> S-Adenosylmethioninamine + CO2 (R00178, EC 4.1.1.50). Catalysed by S-adenosylmethionine decarboxylase: speD (STNY_R39020).
(4) S-Adenosylmethioninamine + Putrescine <=> Spermidine. S-Adenosylmethioninamine + Putrescine <=> 5'-Methylthioadenosine + Spermidine (R01920, EC 2.5.1.16). Catalysed by spermidine synthase: speE (STNY_R39560).

Reaction sequence 48 (genes listed for only part of it)
(1) Tetrahydrofolate <=> 5,10-Methylenetetrahydrofolate. 5,10-Methylenetetrahydrofolate + Glycine + H2O <=> Tetrahydrofolate + L-Serine (R00945, EC 2.1.2.1). Catalysed by glycine hydroxymethyltransferase: STNY_R06400.
(2) 5,10-Methylenetetrahydrofolate <=> 5,10-Methenyltetrahydrofolate. 5,10-Methylenetetrahydrofolate + NADP+ <=> 5,10-Methenyltetrahydrofolate + NADPH (R01220, EC 1.5.1.5). Catalysed by methylenetetrahydrofolate dehydrogenase (NADP+) / methenyltetrahydrofolate cyclohydrolase: folD (STNY_R17900).
(3) 5,10-Methenyltetrahydrofolate <=> 10-Formyltetrahydrofolate. 5,10-Methenyltetrahydrofolate + H2O <=> 10-Formyltetrahydrofolate + H+ (R01655, EC 3.5.4.9). Catalysed by methylenetetrahydrofolate dehydrogenase (NADP+) / methenyltetrahydrofolate cyclohydrolase: folD.
(4) 10-Formyltetrahydrofolate <=> Tetrahydrofolate. Reaction R00943.

Reaction sequence 49 (genes listed for only part of it)
(1) Pyruvate <=> (R)-2-Methylmalate. Reaction R07399.
(2) (R)-2-Methylmalate <=> 2-Methylmaleate. (R)-2-Methylmalate <=> 2-Methylmaleate + H2O (R03896, EC 4.2.1.35). Catalysed by 3-isopropylmalate/(R)-2-methylmalate dehydratase large subunit: leuC; 3-isopropylmalate/(R)-2-methylmalate dehydratase small subunit: leuD.
(3) 2-Methylmaleate <=> D-erythro-3-Methylmalate. 2-Methylmaleate + H2O <=> D-erythro-3-Methylmalate (R03898, EC 4.2.1.35). Catalysed by 3-isopropylmalate/(R)-2-methylmalate dehydratase large subunit: leuC; 3-isopropylmalate/(R)-2-methylmalate dehydratase small subunit: leuD.
(4) D-erythro-3-Methylmalate <=> 2-Oxobutanoate. 2-Oxobutanoate + CO2 + NADH + H+ <=> D-erythro-3-Methylmalate + NAD+ (R00994, EC 1.1.1.85). Catalysed by 3-isopropylmalate dehydrogenase: leuB.

Reaction sequence 50 (genes listed for only part of it)
(1) Acetyl-CoA <=> Malonyl-CoA. ATP + Acetyl-CoA + HCO3- <=> ADP + Orthophosphate + Malonyl-CoA (R00742, EC 6.4.1.2). Catalysed by acetyl-CoA carboxylase, biotin carboxylase subunit: accC (STNY_R38430); acetyl-CoA carboxylase carboxyl transferase subunit alpha: STNY_R13690; acetyl-CoA carboxylase carboxyl transferase subunit beta: STNY_R30220; acetyl-CoA carboxylase biotin carboxyl carrier protein: STNY_R38420.
(2) Malonyl-CoA <=> Malonyl-[acyl-carrier protein]. Malonyl-CoA + Acyl-carrier protein <=> CoA + Malonyl-[acyl-carrier protein] (R01626, EC 2.3.1.39). Catalysed by [acyl-carrier-protein] S-malonyltransferase: fabD (STNY_R09960), mdcH (STNY_R11940).
(3) From the substrate of step 1: Acetyl-CoA <=> Acetyl-[acyl-carrier protein]. Reaction R01624.
(4) Acetyl-[acyl-carrier protein] + Malonyl-[acyl-carrier protein] <=> Acetoacetyl-[acp]. Reaction R04355 (STNY_R40980, STNY_R40950), as in step 1 of reaction sequence 1.

Reaction sequence 51 (genes listed for only part of it)
(1) GMP <=> Guanosine. GMP + H2O <=> Guanosine + Orthophosphate (R01227, EC 3.1.3.5). Catalysed by 5'/3'-nucleotidase: surE.
(2) Guanosine <=> Guanine. Guanosine + Orthophosphate <=> Guanine + alpha-D-Ribose 1-phosphate (R02147, EC 2.4.2.1). Catalysed by purine-nucleoside/S-methyl-5'-thioadenosine phosphorylase / adenosine deaminase: pgeF.
(3) Guanine <=> Xanthine. Reaction R01676.
(4) Xanthine <=> Urate. Reaction R02103 (STNY_R21820, paoA), as in step 7 of reaction sequence 41.

Reaction sequence 52 (genes listed for only part of it)
(1) Glycine + NAD+ <=> ADP-5-ethyl-4-methylthiazole-2-carboxylate. Reaction R12026.
(2) ADP-5-ethyl-4-methylthiazole-2-carboxylate <=> 2-(2-Carboxy-4-methylthiazol-5-yl)ethyl phosphate. Reaction R10711.
(3) New starting compound: Aminoimidazole ribotide <=> 4-Amino-2-methyl-5-(phosphooxymethyl)pyrimidine. Aminoimidazole ribotide + S-Adenosyl-L-methionine <=> 4-Amino-2-methyl-5-(phosphooxymethyl)pyrimidine + 5'-Deoxyadenosine + L-Methionine + Formate + CO (R03472, EC 4.1.99.17). Catalysed by phosphomethylpyrimidine synthase: thiC (STNY_R35360).
(4) 4-Amino-2-methyl-5-(phosphooxymethyl)pyrimidine <=> 4-Amino-5-hydroxymethyl-2-methylpyrimidine diphosphate. ATP + 4-Amino-2-methyl-5-(phosphooxymethyl)pyrimidine <=> ADP + 4-Amino-5-hydroxymethyl-2-methylpyrimidine diphosphate (R04509, EC 2.7.4.7). Catalysed by hydroxymethylpyrimidine/phosphomethylpyrimidine kinase: thiD (STNY_R16240).
(5) 4-Amino-5-hydroxymethyl-2-methylpyrimidine diphosphate + 2-(2-Carboxy-4-methylthiazol-5-yl)ethyl phosphate <=> Thiamin monophosphate. Reaction R10712.
(6) Thiamin monophosphate <=> Thiamin diphosphate. ATP + Thiamin monophosphate <=> ADP + Thiamin diphosphate (R00617, EC 2.7.4.16). Catalysed by thiamine-monophosphate kinase: thiL (STNY_R06550).

Reaction sequence 53 (genes listed for only part of it)
(1) 3-Phospho-D-glycerate <=> 3-Phosphonooxypyruvate. 3-Phospho-D-glycerate + NAD+ <=> 3-Phosphonooxypyruvate + NADH + H+ (R01513, EC 1.1.1.95). Catalysed by D-3-phosphoglycerate dehydrogenase / 2-oxoglutarate reductase: serA (STNY_R18940).
(2) 3-Phosphonooxypyruvate <=> O-Phospho-L-serine. O-Phospho-L-serine + 2-Oxoglutarate <=> 3-Phosphonooxypyruvate + L-Glutamate (R04173, EC 2.6.1.52). Catalysed by phosphoserine aminotransferase: serC.
(3) O-Phospho-L-serine <=> L-Serine. Reaction R00582.

Reaction sequence 54 (genes listed for only part of it)
(1) Dimethylallyl diphosphate + Isopentenyl diphosphate <=> Geranyl diphosphate. Dimethylallyl diphosphate + Isopentenyl diphosphate <=> Diphosphate + Geranyl diphosphate (R01658, EC 2.5.1.1). Catalysed by farnesyl diphosphate synthase: STNY_R30690.
(2) Geranyl diphosphate + Isopentenyl diphosphate <=> trans,trans-Farnesyl diphosphate. Geranyl diphosphate + Isopentenyl diphosphate <=> Diphosphate + trans,trans-Farnesyl diphosphate (R02003, EC 2.5.1.10). Catalysed by farnesyl diphosphate synthase: STNY_R30690.
(3) trans,trans-Farnesyl diphosphate + Isopentenyl diphosphate <=> Geranylgeranyl diphosphate. Reaction R02061.

Further reactions
3-Hydroxypropionyl-CoA <=> Propenoyl-CoA. 3-Hydroxypropionyl-CoA <=> Propenoyl-CoA + H2O (R03045, EC 4.2.1.17). Catalysed by 3-hydroxyacyl-CoA dehydrogenase / enoyl-CoA hydratase / 3-hydroxybutyryl-CoA epimerase: STNY_R31550.
Propenoyl-CoA <=> Propanoyl-CoA. Propanoyl-CoA + NADP+ <=> Propenoyl-CoA + NADPH + H+ (R00919, EC 1.3.1.-). Catalysed by acrylyl-CoA reductase (NADPH): STNY_R27160, STNY_R31880.
2-Hydroxy-2,4-pentadienoate <=> 4-Hydroxy-2-oxopentanoate. 2-Hydroxy-2,4-pentadienoate + H2O <=> 4-Hydroxy-2-oxopentanoate (R02601, EC 4.2.1.80). Catalysed by 2-keto-4-pentenoate hydratase: STNY_R00370.
Acetoacetyl-CoA <=> (R)-3-Hydroxybutanoyl-CoA. (R)-3-Hydroxybutanoyl-CoA + NADP+ <=> Acetoacetyl-CoA + NADPH + H+ (R01977, EC 1.1.1.36). Catalysed by acetoacetyl-CoA reductase: STNY_R29380, phbB (STNY_R35780).
2-Oxoglutarate <=> L-Glutamate. L-Glutamate + NADP+ + H2O <=> 2-Oxoglutarate + Ammonia + NADPH + H+ (R00248, EC 1.4.1.13). Catalysed by glutamate synthase (NADPH) large chain: gltB (STNY_R00780).
5'-Methylthioadenosine <=> S-Methyl-5-thio-D-ribose 1-phosphate. 5'-Methylthioadenosine + Orthophosphate <=> Adenine + S-Methyl-5-thio-D-ribose 1-phosphate (R01402, EC 2.4.2.28). Catalysed by purine-nucleoside/S-methyl-5'-thioadenosine phosphorylase / adenosine deaminase: pgeF.
S-Methyl-5-thio-D-ribose 1-phosphate <=> S-Methyl-5-thio-D-ribulose 1-phosphate (R04420, EC 5.3.1.23). Catalysed by methylthioribose-1-phosphate isomerase: mtnA (STNY_R27640).
S-Methyl-5-thio-D-ribulose 1-phosphate <=> 2,3-Diketo-5-methylthiopentyl-1-phosphate. S-Methyl-5-thio-D-ribulose 1-phosphate <=> 2,3-Diketo-5-methylthiopentyl-1-phosphate + H2O (R07392, EC 4.2.1.109). Catalysed by methylthioribulose-1-phosphate dehydratase: STNY_R18900.
2,3-Diketo-5-methylthiopentyl-1-phosphate <=> 1,2-Dihydroxy-5-(methylthio)pent-1-en-3-one. 2,3-Diketo-5-methylthiopentyl-1-phosphate + H2O <=> 1,2-Dihydroxy-5-(methylthio)pent-1-en-3-one + Orthophosphate (R07395, EC 3.1.3.77). Catalysed by enolase-phosphatase E1: mtnC (STNY_R18880).
5-Aminopentanoate <=> 5-Oxopentanoate. 5-Aminopentanoate + 2-Oxoglutarate <=> 5-Oxopentanoate + L-Glutamate (R02274, EC 2.6.1.48). Catalysed by 4-aminobutyrate aminotransferase / (S)-3-amino-2-methylpropionate transaminase / 5-aminovalerate transaminase: STNY_R12990.
Chorismate <=> Isochorismate (R01717, EC 5.4.4.2). Catalysed by isochorismate synthase: STNY_R24760.
1,4-Dihydroxy-2-naphthoyl-CoA <=> 1,4-Dihydroxy-2-naphthoate. 1,4-Dihydroxy-2-naphthoyl-CoA + H2O <=> 1,4-Dihydroxy-2-naphthoate + CoA (R07262, EC 3.1.2.28). Catalysed by 1,4-dihydroxy-2-naphthoyl-CoA hydrolase: STNY_R01090.
L-2-Aminoadipate 6-semialdehyde <=> L-2-Aminoadipate (R13037). Catalysed by L-aminoadipate-semialdehyde dehydrogenase: STNY_R18390.
Hydroxypyruvate <=> D-Glycerate. D-Glycerate + NAD+ <=> Hydroxypyruvate + NADH + H+ (R01388, EC 1.1.1.81). Catalysed by glyoxylate/hydroxypyruvate/2-ketogluconate reductase: STNY_R30320.
alpha-D-Glucose 6-phosphate <=> beta-D-Glucose 6-phosphate (R02739, EC 5.3.1.9). Catalysed by glucose-6-phosphate isomerase: pgi.
2-Phosphoglycolate <=> Glycolate. 2-Phosphoglycolate + H2O <=> Glycolate + Orthophosphate (R01334, EC 3.1.3.18). Catalysed by phosphoglycolate phosphatase: gph (STNY_R05260), STNY_R34280.
Hydroxypyruvate <=> D-Glycerate. D-Glycerate + NADP+ <=> Hydroxypyruvate + NADPH + H+ (R01392, EC 1.1.1.79, 1.1.1.81). Catalysed by glyoxylate/hydroxypyruvate/2-ketogluconate reductase: STNY_R30320.
D-Glycerate <=> 3-Phospho-D-glycerate. ATP + D-Glycerate <=> ADP + 3-Phospho-D-glycerate (R01514, EC 2.7.1.31). Catalysed by D-glycerate 3-kinase: STNY_R32060.
1-Deoxy-D-xylulose 5-phosphate + Iminoglycine + Thiocarboxy-[sulfur-carrier protein] <=> 2-[(2R,5Z)-2-Carboxy-4-methylthiazol-5(2H)-ylidene]ethyl phosphate. 1-Deoxy-D-xylulose 5-phosphate + Iminoglycine + Thiocarboxy-[sulfur-carrier protein] <=> 2-[(2R,5Z)-2-Carboxy-4-methylthiazol-5(2H)-ylidene]ethyl phosphate + Sulfur-carrier protein + 2 H2O (R10247, EC 2.8.1.10). Catalysed by thiazole synthase: STNY_R34050.
Demethylmenaquinol <=> Menaquinol. Demethylmenaquinol + S-Adenosyl-L-methionine <=> Menaquinol + S-Adenosyl-L-homocysteine (R09736, EC 2.1.1.163). Catalysed by demethylmenaquinone methyltransferase / 2-methoxy-6-polyprenyl-1,4-benzoquinol methylase: ubiE.
D-Xylulose <=> D-Xylulose 5-phosphate. ATP + D-Xylulose <=> ADP + D-Xylulose 5-phosphate (R01639, EC 2.7.1.17). Catalysed by xylulokinase: xylB (STNY_R22550).
2,3,4,5-Tetrahydrodipicolinate <=> N-Succinyl-2-L-amino-6-oxoheptanedioate. Succinyl-CoA + 2,3,4,5-Tetrahydrodipicolinate + H2O <=> CoA + N-Succinyl-2-L-amino-6-oxoheptanedioate (R04365, EC 2.3.1.117). Catalysed by 2,3,4,5-tetrahydropyridine-2,6-dicarboxylate N-succinyltransferase: dapD (STNY_R13950).
N-Succinyl-2-L-amino-6-oxoheptanedioate <=> N-Succinyl-LL-2,6-diaminoheptanedioate. N-Succinyl-LL-2,6-diaminoheptanedioate + 2-Oxoglutarate <=> N-Succinyl-2-L-amino-6-oxoheptanedioate + L-Glutamate (R04475, EC 2.6.1.17). Catalysed by acetylornithine/N-succinyldiaminopimelate aminotransferase: STNY_R35050.
N-Succinyl-LL-2,6-diaminoheptanedioate <=> LL-2,6-Diaminoheptanedioate. N-Succinyl-LL-2,6-diaminoheptanedioate + H2O <=> Succinate + LL-2,6-Diaminoheptanedioate (R02734, EC 3.5.1.18). Catalysed by succinyl-diaminopimelate desuccinylase: dapE (STNY_R13980).
L-Homoserine <=> O-Succinyl-L-homoserine. Succinyl-CoA + L-Homoserine <=> CoA + O-Succinyl-L-homoserine (R01777, EC 2.3.1.46). Catalysed by homoserine O-acetyltransferase/O-succinyltransferase: STNY_R28940.
trans-Cinnamate <=> cis-3-(3-Carboxyethenyl)-3,5-cyclohexadiene-1,2-diol. trans-Cinnamate + Oxygen + NADH + H+ <=> cis-3-(3-Carboxyethenyl)-3,5-cyclohexadiene-1,2-diol + NAD+ (R06783, EC 1.14.12.19). Catalysed by 3-phenylpropionate/trans-cinnamate dioxygenase ferredoxin component: STNY_R11120.
4-Methylbenzyl alcohol <=> p-Tolualdehyde. 4-Methylbenzyl alcohol + NAD+ <=> p-Tolualdehyde + NADH + H+ (R05282, EC 1.1.1.90). Catalysed by aryl-alcohol dehydrogenase: STNY_R37040.
2-Methylbenzyl alcohol <=> 2-Methylbenzaldehyde. 2-Methylbenzyl alcohol + NAD+ <=> 2-Methylbenzaldehyde + NADH + H+ (R05348, EC 1.1.1.90). Catalysed by aryl-alcohol dehydrogenase: STNY_R37040.
3-Methylbenzyl alcohol <=> 3-Methylbenzaldehyde. 3-Methylbenzyl alcohol + NAD+ <=> 3-Methylbenzaldehyde + NADH + H+ (R05347, EC 1.1.1.90). Catalysed by aryl-alcohol dehydrogenase: STNY_R37040.
5-Carboxy-2-pentenoyl-CoA <=> (3S)-3-Hydroxyadipyl-CoA. 5-Carboxy-2-pentenoyl-CoA + H2O <=> (3S)-3-Hydroxyadipyl-CoA (R06942, EC 4.2.1.17). Catalysed by 3-hydroxyacyl-CoA dehydrogenase / enoyl-CoA hydratase / 3-hydroxybutyryl-CoA epimerase: STNY_R31550.
(3S)-3-Hydroxyadipyl-CoA <=> 3-Oxoadipyl-CoA. (3S)-3-Hydroxyadipyl-CoA + NAD+ <=> 3-Oxoadipyl-CoA + NADH + H+ (R06941, EC 1.1.1.35). Catalysed by 3-hydroxyacyl-CoA dehydrogenase / enoyl-CoA hydratase / 3-hydroxybutyryl-CoA epimerase: STNY_R31550.
Coproporphyrin III <=> Fe-coproporphyrin III. Fe-coproporphyrin III + 2 H+ <=> Coproporphyrin III + Fe2+ (R11329, EC 4.99.1.9). Catalysed by protoporphyrin/coproporphyrin ferrochelatase: hemH.
L-Tryptophan <=> L-Formylkynurenine. L-Tryptophan + Oxygen <=> L-Formylkynurenine (R00678, EC 1.13.11.11). Catalysed by tryptophan 2,3-dioxygenase: STNY_R39330.
3-Hydroxy-L-kynurenine <=> 3-Hydroxyanthranilate. 3-Hydroxy-L-kynurenine + H2O <=> 3-Hydroxyanthranilate + L-Alanine (R02668, EC 3.7.1.3). Catalysed by kynureninase: kynU (STNY_R27820).
Quinolinate <=> Nicotinate D-ribonucleotide. Nicotinate D-ribonucleotide + Diphosphate + CO2 <=> Quinolinate + 5-Phospho-alpha-D-ribose 1-diphosphate (R03348, EC 2.4.2.19). Catalysed by nicotinate-nucleotide pyrophosphorylase (carboxylating): nadC (STNY_R14900).
Nicotinate D-ribonucleotide <=> Deamino-NAD+. ATP + Nicotinate D-ribonucleotide <=> Diphosphate + Deamino-NAD+ (R03005, EC 2.7.7.18). Catalysed by nicotinate-nucleotide adenylyltransferase: nadD (STNY_R30850).
N-Acetyl-L-glutamate 5-semialdehyde <=> N-Acetylornithine. N-Acetylornithine + 2-Oxoglutarate <=> N-Acetyl-L-glutamate 5-semialdehyde + L-Glutamate (R02283, EC 2.6.1.11). Catalysed by acetylornithine/N-succinyldiaminopimelate aminotransferase: STNY_R35050.
Anthraniloyl-CoA <=> 2-Methylquinolin-4-ol. Anthraniloyl-CoA + 2 Malonyl-CoA <=> 2-Methylquinolin-4-ol + 3 CO2 + 3 CoA (R12049, EC 2.3.1.-). Catalysed by acyl carrier protein: STNY_R41100.
Indoleglycerol phosphate <=> Indole. Indoleglycerol phosphate <=> Indole + D-Glyceraldehyde 3-phosphate (R02340, EC 4.2.1.20). Catalysed by tryptophan synthase alpha chain: STNY_R30230; tryptophan synthase beta chain: trpB.
3-Methyl-2-oxobutanoic acid <=> 2-Dehydropantoate. 5,10-Methylenetetrahydrofolate + 3-Methyl-2-oxobutanoic acid + H2O <=> Tetrahydrofolate + 2-Dehydropantoate (R01226, EC 2.1.2.11). Catalysed by 3-methyl-2-oxobutanoate hydroxymethyltransferase: panB (STNY_R16370).
2-Dehydropantoate <=> (R)-Pantoate. (R)-Pantoate + NADP+ <=> 2-Dehydropantoate + NADPH + H+ (R02472, EC 1.1.1.169). Catalysed by 2-dehydropantoate 2-reductase: panE (STNY_R40660).
Acetate <=> Acetyl-CoA. ATP + Acetate + CoA <=> AMP + Diphosphate + Acetyl-CoA (R00235, EC 6.2.1.1). Catalysed by acetyl-CoA synthetase: acs (STNY_R41600).
D-Glucose 1-phosphate <=> UDP-glucose. UTP + D-Glucose 1-phosphate <=> Diphosphate + UDP-glucose (R00289, EC 2.7.7.9). Catalysed by UTP--glucose-1-phosphate uridylyltransferase: galU (STNY_R17770).
2-Dehydro-3-deoxy-6-phospho-D-gluconate <=> D-Glyceraldehyde 3-phosphate + Pyruvate (R05605, EC 4.1.2.14). Catalysed by 2-dehydro-3-deoxyphosphogluconate aldolase / (4S)-4-hydroxy-2-oxoglutarate aldolase: eda (STNY_R00300), eda (STNY_R16470).
Thiamin monophosphate <=> Thiamine. Thiamin monophosphate + H2O <=> Thiamine + Orthophosphate (R02135, EC 3.1.3.1, 3.1.3.100). Catalysed by alkaline phosphatase: STNY_R30650; ribosome biogenesis GTPase / thiamine phosphate phosphatase: rsgA (STNY_R35810).

The pathway described above: Metabolic pathways - Stenotrophomonas pavanii
KEGG pathway spaq01100
